One subsystem of output (mishakula-group/BioEMMA_article), a genome-scale metabolic model of an organism or community that the file does not name: 53 reactions and 29 genes.

1. ATP:D-glucose 6-phosphotransferase, EC 2.7.1.1, 2.7.1.2
   D-Glucose + ATP => H+ + ADP + D-glucose-6-phosphate  (cytosol)
   Genes: GJPNBCKF_01114

2. D-glucose-6-phosphate aldose-ketose-isomerase, EC 5.3.1.9
   D-glucose-6-phosphate <=> D-fructose-6-phosphate  (cytosol)
   Genes: GJPNBCKF_01711

3. beta-D-Glucose 6-phosphate ketol-isomerase, EC 5.3.1.9
   beta-D-Glucose 6-phosphate <=> D-fructose-6-phosphate  (cytosol)
   Genes: GJPNBCKF_01711

4. D-glucose-6-phosphate:NADP+ 1-oxidoreductase, EC 1.1.1.49
   NADP + D-glucose-6-phosphate <=> H+ + NADPH + 6-phospho-D-glucono-1-5-lactone  (cytosol)
   Genes: GJPNBCKF_00137

5. 6-Phospho-D-glucono-1,5-lactone lactonohydrolase, EC 3.1.1.31
   H2O + 6-phospho-D-glucono-1-5-lactone => H+ + 6-Phospho-D-gluconate  (cytosol)
   Genes: GJPNBCKF_00636

6. beta-D-Glucose-6-phosphate:NADP+ 1-oxoreductase, EC 1.1.1.49
   NADP + beta-D-Glucose 6-phosphate <=> H+ + NADPH + 6-phospho-D-glucono-1-5-lactone  (cytosol)
   Genes: GJPNBCKF_00137

7. D-glucose-6-phosphate:NADP+ 1-oxidoreductase, EC 1.1.1.49
   NADP + 6-O-phosphonato-alpha-D-glucopyranose <=> H+ + NADPH + 6-phospho-D-glucono-1-5-lactone  (cytosol)
   Genes: GJPNBCKF_00137

8. alpha-D-Glucose 6-phosphate ketol-isomerase, EC 5.3.1.9
   D-glucose-6-phosphate <=> beta-D-Glucose 6-phosphate  (cytosol)
   Genes: GJPNBCKF_01711

9. 2-phospho-D-glycerate hydro-lyase (phosphoenolpyruvate-forming), EC 4.2.1.11
   2-Phospho-D-glycerate <=> H2O + Phosphoenolpyruvate  (cytosol)
   Genes: GJPNBCKF_00831

10. ATP:pyruvate 2-O-phosphotransferase, EC 2.7.1.40
   H+ + ADP + Phosphoenolpyruvate => Pyruvate + ATP  (cytosol)
   Genes: GJPNBCKF_00134 or GJPNBCKF_00313

11. (S)-Lactate:NAD+ oxidoreductase, EC 1.1.1.27
   NAD + L-Lactate <=> H+ + Pyruvate + NADH  (cytosol)
   Genes: GJPNBCKF_03328 or GJPNBCKF_03329

12. (R)-Lactate:NAD+ oxidoreductase, EC 1.1.1.28
   NAD + D-Lactate <=> H+ + Pyruvate + NADH  (cytosol)
   Genes: GJPNBCKF_03984

13. GTP:pyruvate 2-O-phosphotransferase, EC 2.7.1.40
   H+ + Phosphoenolpyruvate + GDP => Pyruvate + GTP  (cytosol)
   Genes: GJPNBCKF_00134 or GJPNBCKF_00313

14. CTP:pyruvate 2-O-phosphotransferase, EC 2.7.1.40
   H+ + Phosphoenolpyruvate + CDP => Pyruvate + CTP  (cytosol)
   Genes: GJPNBCKF_00134 or GJPNBCKF_00313

15. UTP:pyruvate 2-O-phosphotransferase, EC 2.7.1.40
   H+ + UDP + Phosphoenolpyruvate => Pyruvate + UTP  (cytosol)
   Genes: GJPNBCKF_00134 or GJPNBCKF_00313

16. ITP:pyruvate 2-O-phosphotransferase, EC 2.7.1.40
   H+ + Phosphoenolpyruvate + IDP => Pyruvate + ITP  (cytosol)
   Genes: GJPNBCKF_00134 or GJPNBCKF_00313

17. dATP:pyruvate 2-O-phosphotransferase, EC 2.7.1.40
   H+ + Phosphoenolpyruvate + dADP => Pyruvate + dATP  (cytosol)
   Genes: GJPNBCKF_00134 or GJPNBCKF_00313

18. dGTP:pyruvate 2-O-phosphotransferase, EC 2.7.1.40
   H+ + Phosphoenolpyruvate + dGDP => Pyruvate + dGTP  (cytosol)
   Genes: GJPNBCKF_00134 or GJPNBCKF_00313

19. NTP:pyruvate O2-phosphotransferase, EC 2.7.1.40
   H+ + Phosphoenolpyruvate + NDP => Pyruvate + NTP  (cytosol)
   Genes: GJPNBCKF_00134 or GJPNBCKF_00313

20. Ethanol:NAD+ oxidoreductase, EC 1.1.1.1
   NAD + Ethanol <=> H+ + NADH + Acetaldehyde  (cytosol)
   Genes: GJPNBCKF_01519 or GJPNBCKF_03868

21. acetaldehyde:NAD+ oxidoreductase (CoA-acetylating), EC 1.2.1.10
   NAD + CoA + Acetaldehyde <=> H+ + NADH + Acetyl-CoA  (cytosol)
   Genes: GJPNBCKF_03370

22. acetyl-CoA:phosphate acetyltransferase, EC 2.3.1.8
   Phosphate + Acetyl-CoA <=> CoA + Acetylphosphate  (cytosol)
   Genes: GJPNBCKF_01023 or GJPNBCKF_01174

23. ATP:D-fructose 6-phosphotransferase, EC 2.7.1.4
   ATP + D-Fructose => H+ + ADP + D-fructose-6-phosphate  (cytosol)
   Genes: GJPNBCKF_01395 or GJPNBCKF_02466

24. Glycerol:NAD+ oxidoreductase, EC 1.1.1.1
   NAD + Glycerol <=> H+ + NADH + D-Glyceraldehyde  (cytosol)
   Genes: GJPNBCKF_00207 or GJPNBCKF_01519 or GJPNBCKF_03512 or GJPNBCKF_03868

25. butanal:NAD+ oxidoreductase (CoA-acylating), EC 1.2.1.57
   NAD + CoA + Butanal <=> H+ + NADH + Butyryl-CoA  (cytosol)
   Genes: GJPNBCKF_01519 or GJPNBCKF_03370

26. 2,3-bisphospho-D-glycerate 2-phosphohydrolase, EC 5.4.2.11, 3.1.3.13
   H2O + DPG => Phosphate + 2 H+ + 3-Phosphoglycerate  (cytosol)
   Genes: GJPNBCKF_00648

27. ATP:3-phospho-D-glycerate 1-phosphotransferase, EC 2.7.2.3
   ATP + 3-Phosphoglycerate <=> ADP + 1,3-Bisphospho-D-glycerate  (cytosol)
   Genes: GJPNBCKF_02392

28. D-Glyceraldehyde-3-phosphate:NAD+ oxidoreductase(phosphorylating), EC 1.2.1.12
   Phosphate + NAD + Glyceraldehyde3-phosphate <=> H+ + NADH + 1,3-Bisphospho-D-glycerate  (cytosol)
   Genes: GJPNBCKF_00209 or GJPNBCKF_02393

29. 2-Phospho-D-glycerate 2,3-phosphomutase, EC 5.4.2.12
   2-Phospho-D-glycerate <=> 3-Phosphoglycerate  (cytosol)
   Genes: GJPNBCKF_00648 or GJPNBCKF_02169

30. D-Ribulose-5-phosphate 3-epimerase, EC 5.1.3.1
   D-Ribulose5-phosphate <=> D-Xylulose5-phosphate  (cytosol)
   Genes: GJPNBCKF_02717

31. D-Xylulose 5-phosphate D-glyceraldehyde-3-phosphate-lyase (adding phosphate; acetyl-phosphate-forming), EC 4.1.2.9
   Phosphate + D-Xylulose5-phosphate => H2O + Acetylphosphate + Glyceraldehyde3-phosphate  (cytosol)

32. ATP:beta-D-glucose 6-phosphotransferase, EC 2.7.1.1, 2.7.1.2
   beta-D-Glucose + ATP => H+ + ADP + beta-D-Glucose 6-phosphate  (cytosol)
   Genes: GJPNBCKF_01114

33. Retinol:NAD+ oxidoreductase, EC 1.1.1.1
   NAD + Retinol <=> H+ + NADH + Retinal  (cytosol)
   Genes: GJPNBCKF_01519 or GJPNBCKF_02563 or GJPNBCKF_03868

34. Propane-1,3-diol:NAD+ 1-oxidoreductase, EC 1.1.1.1
   H+ + NADH + Propanal <=> NAD + Optal  (cytosol)
   Genes: GJPNBCKF_00851 or GJPNBCKF_01169 or GJPNBCKF_01519 or GJPNBCKF_03040 or GJPNBCKF_03868

35. Phenylethylalcohol:NAD+ oxidoreductase, EC 1.1.1.1
   NAD + 2-phenylethanol <=> H+ + NADH + alpha-Tolualdehyde  (cytosol)
   Genes: GJPNBCKF_01519 or GJPNBCKF_03868

36. 3-Mercaptolactate:NAD+ oxidoreductase, EC 1.1.1.27
   NAD + 3-Mercaptolactate <=> H+ + NADH + Mercaptopyruvate  (cytosol)
   Genes: GJPNBCKF_03328 or GJPNBCKF_03329

37. 3-Phospho-D-erythronate hydro-lyase, EC 4.2.1.11
   3-Phospho-D-erythronate <=> H2O + Phosphoenol-4-deoxy-3-tetrulosonate  (cytosol)
   Genes: GJPNBCKF_00831

38. 4-Hydroxyphenylethanol:NAD+ oxidoreductase, EC 1.1.1.1
   NAD + Tyrosol <=> H+ + NADH + 4-Hydroxyphenylacetaldehyde  (cytosol)
   Genes: GJPNBCKF_01519 or GJPNBCKF_03868

39. rxn03282, EC 1.1.1.1
   NAD + 5beta-Cholestane-3alpha,7alpha,26-triol <=> H+ + NADH + 3alpha,7alpha-Dihydroxy-5beta-cholestan-26-al  (cytosol)
   Genes: GJPNBCKF_01519 or GJPNBCKF_03868

40. 3,4-Dihydroxyphenylethyleneglycol:NAD+ oxidoreductase, EC 1.1.1.1
   NAD + 3,4-Dihydroxyphenylethyleneglycol <=> H+ + NADH + 3,4-Dihydroxymandelaldehyde  (cytosol)
   Genes: GJPNBCKF_01519 or GJPNBCKF_03868

41. 3-Methylbutanol:NAD(P) oxidoreductase, EC 1.1.1.1
   NAD + Isoamyl alcohol <=> H+ + NADH + 3-Methylbutanal  (cytosol)
   Genes: GJPNBCKF_01519 or GJPNBCKF_03868

42. 1-hydroxymethylnaphthalene:NAD+ oxidoreductase, EC 1.1.1.1
   NAD + 1-Naphthalenemethanol <=> H+ + NADH + 1-Naphthaldehyde  (cytosol)
   Genes: GJPNBCKF_01519 or GJPNBCKF_03868

43. (2-naphthyl)methanol:NAD+ oxidoreductase, EC 1.1.1.1
   NAD + (2-Naphthyl)methanol <=> H+ + NADH + 2-Naphthaldehyde  (cytosol)
   Genes: GJPNBCKF_01519 or GJPNBCKF_03868

44. Trichloroethanol:NAD+ oxidoreductase, EC 1.1.1.1
   H+ + NADH + Chloral hydrate => H2O + NAD + Trichloroethanol  (cytosol)
   Genes: GJPNBCKF_01519 or GJPNBCKF_03868

45. alcophosphamide:NAD+ oxidoreductase, EC 1.1.1.1
   H+ + NADH + Aldophosphamide <=> NAD + Alcophosphamide  (cytosol)
   Genes: GJPNBCKF_01519 or GJPNBCKF_03868

46. 2-phenyl-1,3-propanediol monocarbamate:NAD+ oxidoreductase, EC 1.1.1.1
   NAD + 2-Phenyl-1,3-propanediol monocarbamate <=> H+ + NADH + 3-Carbamoyl-2-phenylpropionaldehyde  (cytosol)
   Genes: GJPNBCKF_01519 or GJPNBCKF_03868

47. 4-hydroxy-5-phenyltetrahydro-1,3-oxazin-2-one:NAD+ oxidoreductase, EC 1.1.1.1
   NAD + 4-Hydroxy-5-phenyltetrahydro-1,3-oxazin-2-one <=> H+ + NADH + 5-Phenyl-1,3-oxazinane-2,4-dione  (cytosol)
   Genes: GJPNBCKF_01519 or GJPNBCKF_03868

48. trans-3-Chloro-2-propene-1-ol:NAD+ oxidoreductase, EC 1.1.1.1
   NAD + trans-3-Chloro-2-propene-1-ol <=> H+ + NADH + 3-Chloroallyl aldehyde  (cytosol)
   Genes: GJPNBCKF_01519 or GJPNBCKF_03868

49. cis-3-Chloro-2-propene-1-ol:NAD+ oxidoreductase, EC 1.1.1.1
   NAD + cis-3-Chloro-2-propene-1-ol <=> H+ + NADH + cis-3-Chloroallyl aldehyde  (cytosol)
   Genes: GJPNBCKF_01519 or GJPNBCKF_03868

50. ATP:D-fructose 6-phosphotransferase, EC 2.7.1.4
   ATP + D-Fructose => H+ + ADP + 6-O-phosphonato-beta-D-fructofuranose  (cytosol)
   Genes: GJPNBCKF_01395 or GJPNBCKF_02466

51. alpha-D-Glucose 6-phosphate ketol-isomerase, EC 5.3.1.9
   6-O-phosphonato-alpha-D-glucopyranose <=> 6-O-phosphonato-beta-D-fructofuranose  (cytosol)
   Genes: GJPNBCKF_01711

52. ATP:alpha-D-glucose 6-phosphotransferase, EC 2.7.1.1, 2.7.1.2
   ATP + ALPHA-D-GLUCOSE => H+ + ADP + 6-O-phosphonato-alpha-D-glucopyranose  (cytosol)
   Genes: GJPNBCKF_01114

53. ATP:D-fructose 6-phosphotransferase, EC 2.7.1.4
   ATP + FRUCTOSE => H+ + ADP + 6-O-phosphonato-beta-D-fructofuranose  (cytosol)
   Genes: GJPNBCKF_01395 or GJPNBCKF_02466

Subsystem: heterolactic fermentation